AGORA2 Streptococcus mutans M2A, a genome-scale metabolic model of Streptococcus mutans M2A: subsystems with one or two reactions

1. 4-oxalocrotonate tautomerase, EC 5.3.2.6
   2-Hydroxymuconate <-> 4-Oxalocrotonate  (cytosol)
   Genes: SMU74_RS05830
2. 4-carboxymuconolactone decarboxylase, EC 4.1.1.44
   2-Carboxy-2,5-dihydro-5-oxofuran-2-acetate + H+ -> 5-Oxo-4,5-dihydrofuran-2-acetate + CO2  (cytosol)
   Genes: SMU74_RS07525 or WP_002262054.1
Subsystem: Benzoate degradation

1. 2-Isopentenyl-diphosphate:ATP delta2-isopentenyltransferase
   ATP + Dimethylallyl diphosphate + H+ <-> Isopentenyladenosine-5-triphosphate + Diphosphate  (cytosol)
   Genes: SMU74_RS09125 or WP_002282001.1
2. 2-Isopentenyl-diphosphate:ADP delta2-isopentenyltransferase
   ADP + Dimethylallyl diphosphate + H+ <-> Isopnetenyladenosine-5-diphosphate + Diphosphate  (cytosol)
   Genes: SMU74_RS09125 or WP_002282001.1
Subsystem: Zeatin biosynthesis

1. 3-Hydroxypropionyl-CoA hydro-lyase
   3-hydroxypropanoyl-CoA(4-) <-> H2O + acryloyl-CoA(4-)  (cytosol)
   Genes: WP_002288321.1
Subsystem: Carbon fixation pathways in prokaryotes

1. 4-Nitrophenyl phosphate phosphohydrolase, EC 3.1.3.1, 3.1.3.2, 3.1.3.41
   4-nitrophenyl phosphate(2-) + H2O -> H+ + phosphate + 4-Hydroxynitrobenzene, p-Nitrophenol  (cytosol)
   Genes: I6L88_RS05345
2. Acylamide aminohydrolase, EC 3.5.1.4
   Benzamide + H2O -> benzoate + Ammonium  (cytosol)
   Genes: SMU74_RS07205
Subsystem: Aminobenzoate degradation

1. Acetyl-CoA:cortisol O-acetyltransferase
   Acetyl-CoA + cortisol <-> CoA + Hydrocortisone acetate  (cytosol)
   Genes: WP_002288055.1
Subsystem: Steroid metabolism

1. biotin-carboxyl-carrier-protein:carbon-dioxide ligase (ADP-forming)
   Holocarboxylase (biotin covalent bound to Lys residue of apoC) + ATP + Bicarbonate -> ADP + Carboxybiotin-carboxyl-carrier protein + H+ + phosphate  (cytosol)
   Genes: (unknown gene and SMU74_RS06220 and SMU74_RS06210 and SMU74_RS06950) or WP_002288551.1
Subsystem: Biotin metabolism

1. biuret amidohydrolase
   Biuret + H2O <-> Allophanate + Ammonium  (cytosol)
   Genes: SMU74_RS00910 or WP_002263599.1
2. Biuret amidohydrolase
   Biuret + H2O + H+ <-> CO2 + Ammonium + Urea  (cytosol)
   Genes: SMU74_RS00910 or WP_002263599.1
Subsystem: Atrazine degradation

1. (3S)-citryl-CoA oxaloacetate-lyase (acetyl-CoA-forming)
   (3S)-Citryl-CoA <-> Acetyl-CoA + H+ + Oxaloacetate  (cytosol)
   Genes: WP_002272555.1
2. methyloxaloacetate carboxy-lyase (2-oxobutanoate-forming)
   2-Oxobutanoate + CO2 <-> H+ + Methyloxaloacetate  (cytosol)
   Genes: SMU74_RS08985 or WP_019321222.1
Subsystem: C5-branched dibasic acid metabolism

1. 4-Carboxymethyl-4-methylbut-2-en-1,4-olide methylmutase
   4-Methylmuconolactone <-> 3-Methylmuconolactone  (cytosol)
   Genes: WP_024781523.1
Subsystem: Toluene degradation

1. formaldehyde dehydrogenase, EC 1.1.1, 1.1.1.284
   hydroxymethylglutathione + NAD+ <-> S-formylglutathionate(1-) + H+ + NADH  (cytosol)
   Genes: SMU74_RS06775
2. S-(hydroxymethyl)glutathione:NADP+ oxidoreductase, EC 1.1.1.284
   S-(hydroxymethyl)glutathione(1-) + NADP+ <-> S-formylglutathionate(1-) + H+ + NADPH  (cytosol)
   Genes: SMU74_RS06775
Subsystem: Methane metabolism

1. Glycodeoxycholate hydrolysis by bile salt hydrolase (EC 3.5.1.24)
   Glycodeoxycholic Acid + H2O -> deoxycholic acid + Glycine + H+  (extracellular space)
   Genes: WP_002269227.1 or SMU74_RS07490 or I6L88_RS05615
2. Taurodeoxycholate hydrolysis by bile salt hydrolase (EC 3.5.1.24)
   H2O + Taurodeoxycholic acid -> deoxycholic acid + Taurine  (extracellular space)
   Genes: SMU74_RS07490 or WP_002269227.1 or I6L88_RS05615
Subsystem: Bile acid metabolism

1. glutamyl-tRNA reductase, EC 1.2.1.70
   L-Glutamyl-tRNA(Glu) + H+ + NADPH -> L-Glutamate 1-semialdehyde + NADP+ + tRNA (Glu)  (cytosol)
2. Glutamyl-tRNA synthetase, EC 6.1.1.17
   ATP + L-glutamate + tRNA (Glu) -> AMP + L-Glutamyl-tRNA(Glu) + Diphosphate  (cytosol)
   Genes: SMU74_RS08460
Subsystem: tRNA Charging

1. geranial:NAD+ oxidoreductase
   H2O + NAD+ + trans-Citral <-> Geranic acid + 2 H+ + NADH  (cytosol)
   Genes: WP_002286702.1 or SMU74_RS09215
Subsystem: Geraniol degradation

1. [Protein]-L-serine epimerase
   Protein serine <-> [Protein]-D-serine  (cytosol)
   Genes: SMU74_RS06300 or racE
2. ATP:protein-L-histidine N(pi)-phosphotransferase
   ATP + Protein histidine -> ADP + H+ + Protein N-pros-phosphohistidine  (cytosol)
   Genes: SMU74_RS01430 or SMU74_RS04655 or I6L88_RS00060
Subsystem: Histone phosphorylation

1. cis-2-Methyl-5-isopropylhexa-2,5-dienal dehydrogenase
   cis-2-Methyl-5-isopropylhexa-2,5-dienal + H2O + NAD+ <-> cis-2-Methyl-5-isopropylhexa-2,5-dienoic acid + 2 H+ + NADH  (cytosol)
   Genes: WP_002286702.1 or SMU74_RS09215
2. trans-2-Methyl-5-isopropylhexa-2,5-dienal dehydrogenase
   H2O + NAD+ + trans-2-Methyl-5-isopropylhexa-2,5-dienal <-> 2 H+ + NADH + trans-2-Methyl-5-isopropylhexa-2,5-dienoic acid  (cytosol)
   Genes: WP_002286702.1 or SMU74_RS09215
Subsystem: Limonene and pinene degradation

1. N-Methyl-2-oxoglutaramate methylamidohydrolase
   H2O + N-Methyl-2-oxoglutaramate <-> 2-Oxoglutarate + methylammonium  (cytosol)
   Genes: WP_002283945.1 or SMU74_RS0109350
Subsystem: Primary amine metabolism

1. (Z)-phenylacetaldehyde-oxime hydro-lyase
   (Z)-Phenylacetaldehyde oxime <-> Benzyl cyanide + H2O  (cytosol)
   Genes: SMU74_RS06905 or WP_002288235.1
Subsystem: Cyanoamino acid metabolism

1. Inorganic Diphosphatase, EC 3.6.1.1
   H2O + Diphosphate -> H+ + 2 phosphate  (cytosol)
   Genes: SMU74_RS06445 or I6L88_RS01335
Subsystem: Oxidative phosphorylation

1. RE1944, EC 2.3.1.65
   ATP + Lipoate <-> lipoyl-AMP(1-) + Diphosphate  (cytosol)
   Genes: SMU74_RS00965
Subsystem: Lipoate metabolism

1. Sedoheptulose 1,7-bisphosphate 1-phosphohydrolase
   H2O + Sedoheptulose 1,7-bisphosphate -> phosphate + Sedoheptulose 7-phosphate  (cytosol)
   Genes: SMU74_RS05240
Subsystem: Carbon fixation in photosynthetic organisms

1. Superoxide Dismutase, EC 1.15.1.1
   2 H+ + 2 superoxide -> Hydrogen peroxide + O2  (cytosol)
   Genes: SMU74_RS00670
2. hydrogen peroxide reductase (thioredoxin), EC 1.11.1.7
   Hydrogen peroxide + Reduced thioredoxin -> 2 H2O + Oxidized thioredoxin  (cytosol)
   Genes: SMU74_RS01915 or WP_002264478.1
Subsystem: ROS detoxification

1. Hypotaurine:NAD+ Oxidoreductase
   H2O + Hypotaurine + NAD+ <-> H+ + NADH + Taurine  (cytosol)
   Genes: WP_002288603.1
2. L-arginine:taurine amidinotransferase
   L-arginine + Taurine <-> Ornithine + Taurocyamine  (cytosol)
   Genes: SMU74_RS04885
Subsystem: Taurine and hypotaurine metabolism

1. triphosphoribosyl-dephospho-CoA synthase
   ATP + Dephospho-CoA + H+ <-> Adenine + 2-(5-triphosphoribosyl)-3-dephospho-CoA  (cytosol)
   Genes: upp or SMU74_RS01090 or SMU74_RS03010 or WP_002263708.1
Subsystem: Others

1. ATP:Pantothenate 4-Phosphotransferase, EC 2.7.1.33
   N-[(R)-pantothenoyl]-L-cysteinate + ATP <-> N-((R)-4-Phosphopantothenoyl)-L-cysteine + ADP + H+  (cytosol)
   Genes: SMU74_RS08175
Subsystem: CoA catabolism

1. Alcohol Dehydrogenase Bile Acid Biosynthesis
   NAD+ + 5beta-cholestane-3alpha,7alpha,26-triol <-> H+ + NADH + 3alpha,7alpha-dihydroxy-5beta-cholestan-26-al  (cytosol)
   Genes: SMU74_RS01920 or SMU74_RS00895
Subsystem: Bile acid synthesis